One subsystem of AGORA2 Actinobacillus pleuropneumoniae serovar 13 str N273, a genome-scale metabolic model of Actinobacillus pleuropneumoniae serovar 13 str N273, version 2.01: 5 reactions and 10 genes.

1. Alanyl Aminopeptidase (Cys-Gly), EC 3.4.11.1, 3.4.11.2, 3.4.11.23, 3.4.13.-, 3.4.13.18
   L-cysteinylglycine + H2O -> L-cysteine + Glycine  (cytosol)
   Genes: APPSER13_RS10700 or APPSER13_RS05785 or APPSER13_RS07020 or APPSER13_RS01325 or APPSER13_RS02015

2. Gamma-Glutamylcysteine Synthetase, EC 6.3.2.2
   ATP + L-cysteine + L-glutamate -> ADP + gamma-L-Glutamyl-L-cysteine + H+ + phosphate  (cytosol)
   Genes: APPSER13_RS07425

3. Glutathione Synthetase, EC 6.3.2.3
   ATP + gamma-L-Glutamyl-L-cysteine + Glycine -> ADP + Reduced glutathione + H+ + phosphate  (cytosol)
   Genes: APPSER13_RS07425 or (APPSER13_RS09500 or WP_005618269.1)

4. glutathione disulfide reductase, EC 1.8.1.7
   2 Reduced glutathione + NADP+ <-> Oxidized glutathione + H+ + NADPH  (cytosol)
   Genes: APPSER13_RS06485

5. trypanothione:hydroperoxide oxidoreductase
   N1,N8-Bis(glutathionyl)spermidine + Hydroperoxide <-> H2O + ROH + Trypanothione disulfide  (cytosol)
   Genes: bcp

Subsystem: Glutathione metabolism